Pathway: O-Antigen nucleotide sugar biosynthesis - Streptomyces sp. CdTB01
KEGG pathway scx00541
Organism: Streptomyces sp. CdTB01 (Prokaryotes > Bacteria > Actinomycetota > Streptomyces)
Projected from a reference pathway through KEGG orthologs, so not all of it need apply to this organism.
Class: Metabolism > Glycan biosynthesis and metabolism

[dTDP-L-Rha biosynthesis, Glc-1P => dTDP-L-Rha (module M00793, complete in this genome)]
1) D-Glucose 1-phosphate => dTDP-glucose. dTTP + D-Glucose 1-phosphate <=> Diphosphate + dTDP-glucose (R02328, EC 2.7.7.24). Catalysed by glucose-1-phosphate thymidylyltransferase: AS200_01185, AS200_07375, AS200_43750.
2) dTDP-glucose => dTDP-4-oxo-6-deoxy-D-glucose. dTDP-glucose <=> dTDP-4-oxo-6-deoxy-D-glucose + H2O (R06513, EC 4.2.1.46). Catalysed by dTDP-glucose 4,6-dehydratase: AS200_01285, AS200_02150, AS200_06060, AS200_22740, AS200_43745.
3) dTDP-4-oxo-6-deoxy-D-glucose <=> dTDP-4-dehydro-beta-L-rhamnose (R06514, EC 5.1.3.13). Catalysed by dTDP-4-dehydrorhamnose 3,5-epimerase: AS200_06045, AS200_43760.
4) dTDP-4-dehydro-beta-L-rhamnose => dTDP-L-rhamnose. dTDP-L-rhamnose + NADP+ <=> dTDP-4-dehydro-beta-L-rhamnose + NADPH + H+ (R02777, EC 1.1.1.133). Catalysed by dTDP-4-dehydrorhamnose reductase: AS200_06055, AS200_42675, AS200_43740.

[ADP-LDmanHep biosynthesis, sedoheptulose-7P => ADP-LDmanHep (module M00064, partly present)]
1) Sedoheptulose 7-phosphate <=> D-glycero-beta-D-manno-Heptose 7-phosphate (R05645, EC 5.3.1.28). Catalysed by D-sedoheptulose 7-phosphate isomerase: AS200_22775.
2) D-glycero-beta-D-manno-Heptose 7-phosphate => D-glycero-beta-D-manno-Heptose 1,7-bisphosphate. ATP + D-glycero-beta-D-manno-Heptose 7-phosphate <=> ADP + D-glycero-beta-D-manno-Heptose 1,7-bisphosphate (R05646, EC 2.7.1.167). Catalysed by D-beta-D-heptose 7-phosphate kinase / D-beta-D-heptose 1-phosphate adenosyltransferase: AS200_22780.
3) D-glycero-beta-D-manno-Heptose 1,7-bisphosphate => D-glycero-beta-D-manno-Heptose 1-phosphate. D-glycero-beta-D-manno-Heptose 1,7-bisphosphate + H2O <=> D-glycero-beta-D-manno-Heptose 1-phosphate + Orthophosphate (R05647, EC 3.1.3.82). Catalysed by D-glycero-D-manno-heptose 1,7-bisphosphate phosphatase: AS200_22755.
4) D-glycero-beta-D-manno-Heptose 1-phosphate => ADP-D-glycero-beta-D-manno-heptose. ATP + D-glycero-beta-D-manno-Heptose 1-phosphate <=> Diphosphate + ADP-D-glycero-beta-D-manno-heptose (R05644, EC 2.7.7.70). Catalysed by D-beta-D-heptose 7-phosphate kinase / D-beta-D-heptose 1-phosphate adenosyltransferase: AS200_22780.
5) ADP-D-glycero-beta-D-manno-heptose => ADP-L-glycero-beta-D-manno-heptose. Reaction R05176. No gene is listed for this step.

[UDP-ManNAc3NAcA biosynthesis, UDP-GlcNAc => UDP-ManNAc3NAcA (module M01035, partly present)]
1) UDP-N-acetyl-alpha-D-glucosamine => UDP-N-acetyl-2-amino-2-deoxy-D-glucuronate. UDP-N-acetyl-alpha-D-glucosamine + 2 NAD+ + H2O <=> UDP-N-acetyl-2-amino-2-deoxy-D-glucuronate + 2 NADH + 2 H+ (R00421, EC 1.1.1.136). Catalysed by UDP-N-acetyl-D-glucosamine dehydrogenase: AS200_07395, AS200_19915.
2) UDP-N-acetyl-2-amino-2-deoxy-D-glucuronate => UDP-2-acetamido-2-deoxy-alpha-D-ribo-hex-3-uluronate. UDP-N-acetyl-2-amino-2-deoxy-D-glucuronate + NAD+ <=> UDP-2-acetamido-2-deoxy-alpha-D-ribo-hex-3-uluronate + NADH + H+ (R10140, EC 1.1.1.335). Catalysed by UDP-N-acetyl-2-amino-2-deoxyglucuronate dehydrogenase: AS200_44420.
3) UDP-2-acetamido-2-deoxy-alpha-D-ribo-hex-3-uluronate => UDP-2-acetamido-3-amino-2,3-dideoxy-alpha-D-glucuronate. Reaction R10141. No gene is listed for this step.
4) UDP-2-acetamido-3-amino-2,3-dideoxy-alpha-D-glucuronate => UDP-2,3-diacetamido-2,3-dideoxy-alpha-D-glucuronate. Acetyl-CoA + UDP-2-acetamido-3-amino-2,3-dideoxy-alpha-D-glucuronate <=> CoA + UDP-2,3-diacetamido-2,3-dideoxy-alpha-D-glucuronate (R10100, EC 2.3.1.201). Catalysed by UDP-2-acetamido-3-amino-2,3-dideoxy-glucuronate N-acetyltransferase: AS200_07380.
5) UDP-2,3-diacetamido-2,3-dideoxy-alpha-D-glucuronate => UDP-2,3-diacetamido-2,3-dideoxy-alpha-D-mannuronate. Reaction R09600. No gene is listed for this step.

[GDP-DDmanHep biosynthesis, sedoheptulose-7P => GDP-DDmanHep (module M01028, partly present)]
1) Sedoheptulose 7-phosphate <=> D-glycero-alpha-D-manno-Heptose 7-phosphate (R09769, EC 5.3.1.28). Catalysed by D-sedoheptulose 7-phosphate isomerase: AS200_22775.
2) D-glycero-alpha-D-manno-Heptose 7-phosphate => D-glycero-alpha-D-manno-Heptose 1,7-bisphosphate. Reaction R09770. No gene is listed for this step.
3) D-glycero-alpha-D-manno-Heptose 1,7-bisphosphate => D-glycero-alpha-D-manno-Heptose 1-phosphate. D-glycero-alpha-D-manno-Heptose 1,7-bisphosphate + H2O <=> D-glycero-alpha-D-manno-Heptose 1-phosphate + Orthophosphate (R09771, EC 3.1.3.83). Catalysed by D-glycero-D-manno-heptose 1,7-bisphosphate phosphatase: AS200_22755.
4) D-glycero-alpha-D-manno-Heptose 1-phosphate => GDP-D-glycero-alpha-D-manno-heptose. Reaction R09772. No gene is listed for this step.

[Further reactions]
- UDP-glucose => UDP-glucuronate. UDP-glucose + H2O + 2 NAD+ <=> UDP-glucuronate + 2 NADH + 2 H+ (R00286, EC 1.1.1.22). Catalysed by UDPglucose 6-dehydrogenase: AS200_02135, AS200_08490, AS200_27185.
- N-Acetyl-D-mannosamine 6-phosphate <=> N-Acetylneuraminate 9-phosphate. N-Acetylneuraminate 9-phosphate + Orthophosphate <=> N-Acetyl-D-mannosamine 6-phosphate + Phosphoenolpyruvate + H2O (R04435, EC 2.5.1.56). Catalysed by N-acetylneuraminate synthase: AS200_19310.
- N-Acetyl-D-mannosamine => N-Acetylneuraminate. N-Acetylneuraminate + Orthophosphate <=> N-Acetyl-D-mannosamine + Phosphoenolpyruvate + H2O (R01804, EC 2.5.1.56). Catalysed by N-acetylneuraminate synthase: AS200_19310.
- UDP-N-acetyl-alpha-D-glucosamine <=> UDP-N-acetyl-D-mannosamine (R00420, EC 5.1.3.14). Catalysed by UDP-N-acetylglucosamine 2-epimerase (non-hydrolysing): AS200_07400, AS200_32805.
- D-Mannose 1-phosphate <=> GDP-mannose. GTP + D-Mannose 1-phosphate <=> Diphosphate + GDP-mannose (R00885, EC 2.7.7.13). Catalysed by mannose-1-phosphate guanylyltransferase: AS200_27255; mannose-1-phosphate guanylyltransferase / phosphomannomutase: AS200_36770.
- D-Glucose 1-phosphate <=> UDP-glucose. UTP + D-Glucose 1-phosphate <=> Diphosphate + UDP-glucose (R00289, EC 2.7.7.9). Catalysed by UTP--glucose-1-phosphate uridylyltransferase: AS200_25530, AS200_26425, AS200_37170.
- N-Acetyl-alpha-D-glucosamine 1-phosphate => UDP-N-acetyl-alpha-D-glucosamine. UTP + N-Acetyl-alpha-D-glucosamine 1-phosphate <=> Diphosphate + UDP-N-acetyl-alpha-D-glucosamine (R00416, EC 2.7.7.23). Catalysed by bifunctional UDP-N-acetylglucosamine pyrophosphorylase / glucosamine-1-phosphate N-acetyltransferase: glmU (AS200_26760).

[Modules complete in this genome]
- dTDP-L-Rha biosynthesis, Glc-1P => dTDP-L-Rha (M00793)
